AGORA 1.03 Paenibacillus alvei DSM 29: beta-Alanine metabolism
Organism: Paenibacillus alvei DSM 29
4 reactions and 7 genes.

- 4-Aminobutanal + H2O + NAD+ → 4-Aminobutanoate + 2 H+ + NADH in the cytosol. Aminobutyraldehyde Dehydrogenase (EC 1.2.1.-, 1.2.1.19, 1.2.1.3), encoded by (g.25496.CDS.3229 or g.25496.CDS.5665 or g.25496.CDS.41 or g.25496.CDS.56 or g.25496.CDS.514) or g.25496.CDS.5301.
- 4-Aminobutanal + H2O + NADP+ ⇌ 4-Aminobutanoate + 2 H+ + NADPH in the cytosol. 4-Aminobutyraldehyde:nad[c]+ oxidoreductase, encoded by g.25496.CDS.41 or g.25496.CDS.514 or g.25496.CDS.56 or g.25496.CDS.3229 or g.25496.CDS.5665.
- L-aspartate(1-) + H+ → beta-alanine + CO2 in the cytosol. Aspartate 1-Decarboxylase (EC 4.1.1.11, 4.1.1.15), encoded by 1206781.3.peg.2882.
- beta-Aminopropion aldehyde + H2O + NAD+ → beta-alanine + 2 H+ + NADH in the cytosol. Beta-Aminopropion Aldehyde:NAD+ Oxidoreductase, encoded by g.25496.CDS.41 or g.25496.CDS.514 or g.25496.CDS.56 or g.25496.CDS.3229 or g.25496.CDS.5665.

Genes: g.25496.CDS.3229, g.25496.CDS.5665, g.25496.CDS.41, g.25496.CDS.56, g.25496.CDS.514, g.25496.CDS.5301, 1206781.3.peg.2882